One subsystem of GCF_964250005.1 (pascalaldo/bigg_models_data), a genome-scale metabolic model of an organism or community that the file does not name: 7 reactions and 17 genes.
The model file names no subsystems; reactions are grouped by the subsystem or pathway that their identifiers have in BiGG, VMH, KEGG or MetaCyc, so a group may be only a fragment of its pathway.

1. ATP synthase (four protons for one ATP) (periplasm), EC 3.6.3.14
   ADP [cytosol] + 4 H+ [periplasm] + Phosphate [cytosol] <-> ATP [cytosol] + H2O [cytosol] + 3 H+ [cytosol]
   Genes: CLOINNGCF_964250005_02970 or (CLOINNGCF_964250005_02970 and CLOINNGCF_964250005_02975)

2. Calcium transport via ABC system, EC 3.6.3.8
   ATP [cytosol] + Calcium [extracellular space] + H2O [cytosol] -> ADP [cytosol] + Calcium [cytosol] + H+ [cytosol] + Phosphate [cytosol]
   Genes: CLOINNGCF_964250005_05895 or CLOINNGCF_964250005_12100

3. Nitrite Reductase (NADH), EC 1.7.1.15, 1.7.1.4
   5 H+ + 3 NADH + Nitrite -> 2 H2O + 3 NAD+ + Ammonium  (cytosol)
   Genes: CLOINNGCF_964250005_00215 or CLOINNGCF_964250005_01305

4. Thioredoxin reductase (NADPH), EC 1.6.4.5, 1.8.1.9
   H+ + NADPH + Oxidized thioredoxin -> NADP+ + Reduced thioredoxin  (cytosol)
   Genes: CLOINNGCF_964250005_00715 or CLOINNGCF_964250005_09200 or CLOINNGCF_964250005_09205 or CLOINNGCF_964250005_10980 or CLOINNGCF_964250005_10985 or CLOINNGCF_964250005_12240 or CLOINNGCF_964250005_13635 or CLOINNGCF_964250005_15340 or CLOINNGCF_964250005_16525

5. Cytochrome oxidase bd (menaquinol-8: 2 protons) (periplasm)
   2 H+ [cytosol] + Menaquinol 8 [cytosol] + 0.5 O2 [cytosol] -> H2O [cytosol] + 2 H+ [periplasm] + Menaquinone 8 [cytosol]
   Genes: CLOINNGCF_964250005_03215

6. NADPH Quinone Reductase (Menaquinone-8)
   H+ + Menaquinone 8 + NADPH -> Menaquinol 8 + NADP+  (cytosol)
   Genes: CLOINNGCF_964250005_08525

7. Quinol monooxygenase (menaquinol 8)
   Menaquinol 8 + 2 O2 -> 2 H+ + Menaquinone 8 + 2 Superoxide anion  (cytosol)

Genes: CLOINNGCF_964250005_02970, CLOINNGCF_964250005_02975, CLOINNGCF_964250005_05895, CLOINNGCF_964250005_12100, CLOINNGCF_964250005_03215, CLOINNGCF_964250005_08525, CLOINNGCF_964250005_00215, CLOINNGCF_964250005_01305, CLOINNGCF_964250005_00715, CLOINNGCF_964250005_09200, CLOINNGCF_964250005_09205, CLOINNGCF_964250005_10980, CLOINNGCF_964250005_10985, CLOINNGCF_964250005_12240, CLOINNGCF_964250005_13635, CLOINNGCF_964250005_15340, CLOINNGCF_964250005_16525

Subsystem: Oxidative Phosphorylation